Nicotinate and nicotinamide metabolism in Lactobacillus acetotolerans
Subsystem of Lactobacillus acetotolerans strain UBA5231 (Tjmoutinho/Lactobacillus), a genome-scale metabolic model of Lactobacillus acetotolerans. It holds 7 reactions and 6 genes.
The model file names no subsystems; reactions are grouped by the subsystem or pathway that their identifiers have in BiGG, VMH, KEGG or MetaCyc, so a group may be only a fragment of its pathway.

- ATP + N-Ribosylnicotinamide ⇌ ADP + H+ + Nicotinamide ribonucleotide in the cytosol. ATP:N-ribosylnicotinamide 5'-phosphotransferase (EC 2.7.1.22), encoded by 1600_._21_._peg_._590.
- ATP + Nicotinamide ribonucleotide ⇌ NAD + PPi in the cytosol. ATP:nicotinamide-nucleotide adenylyltransferase (EC 2.7.7.1, 2.7.7.18), encoded by 1600_._21_._peg_._838.
- ATP + NAD ⇌ NADP + ADP + H+ in the cytosol. ATP:NAD+ 2'-phosphotransferase (EC 2.7.1.23), encoded by 1600_._21_._peg_._1074.
- H+ + PRPP + Quinolinate → CO2 + PPi + Nicotinate ribonucleotide in the cytosol. Nicotinate-nucleotide:pyrophosphate phosphoribosyltransferase (carboxylating) (EC 2.4.2.19), encoded by 1600_._21_._peg_._598.
- ATP + Nicotinate ribonucleotide ⇌ PPi + Deamido-NAD in the cytosol. ATP:nicotinamide-nucleotide adenylyltransferase (EC 2.7.7.1, 2.7.7.18), encoded by 1600_._21_._peg_._838 or 1600_._21_._peg_._838.
- ATP + NH3 + Deamido-NAD → NAD + PPi + AMP + 2 H+ in the cytosol. deamido-NAD+:ammonia ligase (AMP-forming) (EC 6.3.1.5, 6.3.5.1), encoded by 1600_._21_._peg_._350.
- PPi + Nicotinate ribonucleotide ⇌ PRPP + Niacin in the cytosol. Nicotinate D-ribonucleotide:diphosphate phosphoribosyltransferase (EC 2.4.2.11), encoded by 1600_._21_._peg_._351.

Genes: 1600_._21_._peg_._598, 1600_._21_._peg_._838, 1600_._21_._peg_._351, 1600_._21_._peg_._590, 1600_._21_._peg_._1074, 1600_._21_._peg_._350